A KEGG organism pathway
Organism: Corynebacterium glutamicum ATCC 21831 (Prokaryotes > Bacteria > Actinomycetota > Corynebacterium) (part 5 of 6)
Derived from the reference map by orthology, which does not show that the pathway is active here.

Further reactions:
D-Glutamate <=> D-Glutamine. D-Glutamine + H2O <=> D-Glutamate + Ammonia (R01579, EC 3.5.1.2). Catalysed by glutaminase: AR0_11935; phosphoribosylformylglycinamidine synthase subunit PurQ / glutaminase: AR0_12460.
2-Hydroxy-6-oxoocta-2,4,7-trienoate <=> 3-Vinylcatechol. 3-Vinylcatechol + Oxygen <=> 2-Hydroxy-6-oxoocta-2,4,7-trienoate (R05404, EC 1.13.11.2). Catalysed by catechol 2,3-dioxygenase: AR0_09850.
(S)-Methylmalonate semialdehyde <=> Propanoyl-CoA. (S)-Methylmalonate semialdehyde + CoA + NAD+ <=> Propanoyl-CoA + CO2 + NADH + H+ (R00935, EC 1.2.1.27). Catalysed by malonate-semialdehyde dehydrogenase (acetylating) / methylmalonate-semialdehyde dehydrogenase: AR0_01090.
(S)-Methylmalonate semialdehyde <=> Methylmalonate. (S)-Methylmalonate semialdehyde + NAD+ + H2O <=> Methylmalonate + NADH + H+ (R03869, EC 1.2.1.3). Catalysed by aldehyde dehydrogenase (NAD+): AR0_03350, AR0_12945.
(S)-Methylmalonate semialdehyde <=> L-3-Aminoisobutanoate. L-3-Aminoisobutanoate + 2-Oxoglutarate <=> (S)-Methylmalonate semialdehyde + L-Glutamate (R04188, EC 2.6.1.22). Catalysed by 4-aminobutyrate aminotransferase / (S)-3-amino-2-methylpropionate transaminase / 5-aminovalerate transaminase: AR0_02970.
D-Phenylalanine <=> Phenylpyruvate. D-Phenylalanine + H2O + Quinone <=> Phenylpyruvate + Ammonia + Hydroquinone (R01374, EC 1.4.5.1). Catalysed by D-amino-acid dehydrogenase: AR0_14590.
Benzene-1,2,4-triol <=> 2-Maleylacetate. Benzene-1,2,4-triol + Oxygen <=> 2-Maleylacetate (R03891, EC 1.13.11.37). Catalysed by hydroxyquinol 1,2-dioxygenase: AR0_14800.
Benzene-1,2,4-triol <=> 3-Hydroxy-cis,cis-muconate. Benzene-1,2,4-triol + Oxygen <=> 3-Hydroxy-cis,cis-muconate (R04061, EC 1.13.11.37). Catalysed by hydroxyquinol 1,2-dioxygenase: AR0_14800.
2,5-Dihydroxybenzoate <=> Maleylpyruvate. 2,5-Dihydroxybenzoate + Oxygen <=> Maleylpyruvate (R02656, EC 1.13.11.4). Catalysed by gentisate 1,2-dioxygenase: AR0_14640.
Maleylpyruvate <=> 3-Fumarylpyruvate (R03868, EC 5.2.1.4). Catalysed by maleylpyruvate isomerase: AR0_14630.
3-Fumarylpyruvate <=> Fumarate + Pyruvate. 3-Fumarylpyruvate + H2O <=> Fumarate + Pyruvate (R01085, EC 3.7.1.5). Catalysed by acylpyruvate hydrolase: AR0_14635.
Itaconate <=> Itaconyl-CoA. ATP + Itaconate + CoA <=> ADP + Orthophosphate + Itaconyl-CoA (R02404, EC 6.2.1.5). Catalysed by succinyl-CoA synthetase alpha subunit: AR0_12325; succinyl-CoA synthetase beta subunit: AR0_12330.
2-Deoxy-5-keto-D-gluconic acid 6-phosphate <=> 2-Deoxy-5-keto-D-gluconic acid. 2-Deoxy-5-keto-D-gluconic acid + ATP <=> 2-Deoxy-5-keto-D-gluconic acid 6-phosphate + ADP (R05661, EC 2.7.1.92). Catalysed by 5-dehydro-2-deoxygluconokinase: AR0_01080.
D-Fructose 6-phosphate <=> D-Fructose 1,6-bisphosphate. Diphosphate + D-Fructose 6-phosphate <=> Orthophosphate + D-Fructose 1,6-bisphosphate (R00764, EC 2.7.1.90). Catalysed by ATP-dependent phosphofructokinase / diphosphate-dependent phosphofructokinase: AR0_06750.
GTP <=> Guanosine 3'-diphosphate 5'-triphosphate. ATP + GTP <=> AMP + Guanosine 3'-diphosphate 5'-triphosphate (R00429, EC 2.7.6.5). Catalysed by GTP diphosphokinase / guanosine-3',5'-bis(diphosphate) 3'-diphosphatase: AR0_08760; GTP pyrophosphokinase: AR0_06375.
Guanosine 3',5'-bis(diphosphate) <=> GDP. Guanosine 3',5'-bis(diphosphate) + H2O <=> GDP + Diphosphate (R00336, EC 3.1.7.2). Catalysed by GTP diphosphokinase / guanosine-3',5'-bis(diphosphate) 3'-diphosphatase: AR0_08760.
GDP <=> GTP. GTP + Pyruvate <=> GDP + Phosphoenolpyruvate (R00430, EC 2.7.1.40). Catalysed by pyruvate kinase: AR0_09855, AR0_14135.
GTP <=> 3',5'-Cyclic GMP. GTP <=> 3',5'-Cyclic GMP + Diphosphate (R00434, EC 4.6.1.1). Catalysed by adenylate cyclase: AR0_01855.
Guanosine <=> Guanine. Guanosine + H2O <=> Guanine + D-Ribose (R01677, EC 3.2.2.1). Catalysed by purine nucleosidase: AR0_13750.
Guanine <=> GMP. GMP + Diphosphate <=> Guanine + 5-Phospho-alpha-D-ribose 1-diphosphate (R01229, EC 2.4.2.8). Catalysed by hypoxanthine phosphoribosyltransferase: AR0_13080.
Xanthosine <=> Xanthine. Xanthosine + H2O <=> Xanthine + D-Ribose (R02143, EC 3.2.2.1). Catalysed by purine nucleosidase: AR0_13750.
Xanthine <=> Xanthosine 5'-phosphate. Xanthosine 5'-phosphate + Diphosphate <=> Xanthine + 5-Phospho-alpha-D-ribose 1-diphosphate (R02142, EC 2.4.2.8). Catalysed by hypoxanthine phosphoribosyltransferase: AR0_13080.
Xanthosine 5'-phosphate <=> Xanthosine. Xanthosine 5'-phosphate + H2O <=> Xanthosine + Orthophosphate (R02719, EC 3.1.3.5). Catalysed by 5'-nucleotidase: AR0_00125, AR0_02010; 5'-nucleotidase: AR0_10745.
dGTP <=> dGMP. dGTP + H2O <=> dGMP + Diphosphate (R01855, EC 3.6.1.-). Catalysed by XTP/dITP diphosphohydrolase: AR0_12035.
dGTP <=> Deoxyguanosine. dGTP + H2O <=> Deoxyguanosine + Triphosphate (R01856, EC 3.1.5.1). Catalysed by dGTPase: AR0_10865.
Deoxyguanosine <=> dGMP. dGMP + H2O <=> Deoxyguanosine + Orthophosphate (R01968, EC 3.1.3.5). Catalysed by 5'-nucleotidase: AR0_00125, AR0_02010; 5'-nucleotidase: AR0_10745.
Dihydrofolate <=> Folate. Dihydrofolate + NAD+ <=> Folate + NADH + H+ (R02235, EC 1.5.1.3). Catalysed by dihydrofolate reductase: AR0_04775.
Folate <=> Tetrahydrofolate. Tetrahydrofolate + 2 NAD+ <=> Folate + 2 NADH + 2 H+ (R00937, EC 1.5.1.3). Catalysed by dihydrofolate reductase: AR0_04775.
Tetrahydrofolate <=> 10-Formyltetrahydrofolate. 10-Formyltetrahydrofolate + H2O <=> Formate + Tetrahydrofolate (R00944, EC 3.5.1.10). Catalysed by formyltetrahydrofolate deformylase: AR0_02465.
Folinic acid <=> 5,10-Methenyltetrahydrofolate. ATP + Folinic acid + H+ <=> ADP + Orthophosphate + 5,10-Methenyltetrahydrofolate (R02301, EC 6.3.3.2). Catalysed by 5-formyltetrahydrofolate cyclo-ligase: AR0_04960.
Tetrahydrofolate <=> 10-Formyltetrahydrofolate. L-Methionyl-tRNA + 10-Formyltetrahydrofolate <=> Tetrahydrofolate + N-Formylmethionyl-tRNA (R03940, EC 2.1.2.9). Catalysed by methionyl-tRNA formyltransferase: AR0_08505.
Tetrahydrofolate <=> 5,10-Methenyltetrahydrofolate. 5'-Phosphoribosylglycinamide + 5,10-Methenyltetrahydrofolate + H2O <=> 5'-Phosphoribosyl-N-formylglycinamide + Tetrahydrofolate (R04326, EC 2.1.2.2). Catalysed by phosphoribosylglycinamide formyltransferase 1: AR0_04865.
Folate <=> Tetrahydrofolate. Tetrahydrofolate + 2 NADP+ <=> Folate + 2 NADPH + 2 H+ (R00940, EC 1.5.1.3). Catalysed by dihydrofolate reductase: AR0_04775.
Dihydrofolate <=> Folate. Dihydrofolate + NADP+ <=> Folate + NADPH + H+ (R02236, EC 1.5.1.3). Catalysed by dihydrofolate reductase: AR0_04775.
L-Methionine <=> Methanethiol. O-Acetyl-L-homoserine + Methanethiol <=> L-Methionine + Acetate (R00651, EC 2.5.1.49). Catalysed by O-acetylhomoserine (thiol)-lyase: AR0_03860.
Thiosulfate <=> Sulfite. Thiosulfate + Cyanide ion <=> Sulfite + Thiocyanate (R01931, EC 2.8.1.1). Catalysed by thiosulfate/3-mercaptopyruvate sulfurtransferase: AR0_07655.
Adenylyl sulfate <=> P1,P4-Bis(5'-adenosyl)tetraphosphate. Adenylyl sulfate + ATP <=> Sulfate + P1,P4-Bis(5'-adenosyl)tetraphosphate (R01618, EC 2.7.7.53). Catalysed by ATP adenylyltransferase: AR0_08845.
AMP <=> Adenine. AMP + H2O <=> Adenine + D-Ribose 5-phosphate (R00182, EC 3.2.2.4). Catalysed by AMP nucleosidase: AR0_00770.
Adenosine <=> Adenine. Adenosine + H2O <=> Adenine + D-Ribose (R01245, EC 3.2.2.1). Catalysed by purine nucleosidase: AR0_13750.
Adenosine <=> Adenine. Adenosine + Orthophosphate <=> Adenine + alpha-D-Ribose 1-phosphate (R01561, EC 2.4.2.1). Catalysed by purine-nucleoside/S-methyl-5'-thioadenosine phosphorylase / adenosine deaminase: AR0_10220.
AMP <=> Adenine. AMP + Diphosphate <=> Adenine + 5-Phospho-alpha-D-ribose 1-diphosphate (R00190, EC 2.4.2.7). Catalysed by adenine phosphoribosyltransferase: AR0_08765.
P1,P4-Bis(5'-adenosyl)tetraphosphate <=> ADP. ADP + ATP <=> Orthophosphate + P1,P4-Bis(5'-adenosyl)tetraphosphate (R00126, EC 2.7.7.53). Catalysed by ATP adenylyltransferase: AR0_08845.
ATP <=> 3',5'-Cyclic AMP. ATP <=> 3',5'-Cyclic AMP + Diphosphate (R00089, EC 4.6.1.1). Catalysed by adenylate cyclase: AR0_01855.
dATP <=> dADP. dATP + Pyruvate <=> dADP + Phosphoenolpyruvate (R01138, EC 2.7.1.40). Catalysed by pyruvate kinase: AR0_09855, AR0_14135.
dADP <=> dAMP. ATP + dAMP <=> ADP + dADP (R01547, EC 2.7.4.3). Catalysed by adenylate kinase: AR0_03400.
dAMP <=> Deoxyadenosine. dAMP + H2O <=> Deoxyadenosine + Orthophosphate (R02088, EC 3.1.3.5). Catalysed by 5'-nucleotidase: AR0_00125, AR0_02010; 5'-nucleotidase: AR0_10745.
Methanesulfonic acid <=> Sulfite. Methanesulfonic acid + Reduced FMN + Oxygen <=> FMN + Sulfite + H2O + Formaldehyde (R10206, EC 1.14.14.34, 1.14.14.5). Catalysed by FMN reductase: AR0_08720.
Cob(I)yrinate a,c diamide <=> Adenosyl cobyrinate a,c diamide. Cob(I)yrinate a,c diamide + ATP <=> Adenosyl cobyrinate a,c diamide + Triphosphate (R05220, EC 2.5.1.17). Catalysed by cob(I)alamin adenosyltransferase: AR0_12290.
1-(5'-Phosphoribosyl)-5-amino-4-imidazolecarboxamide <=> 5-Amino-4-imidazolecarboxyamide. 1-(5'-Phosphoribosyl)-5-amino-4-imidazolecarboxamide + Diphosphate <=> 5-Amino-4-imidazolecarboxyamide + 5-Phospho-alpha-D-ribose 1-diphosphate (R04378, EC 2.4.2.7). Catalysed by adenine phosphoribosyltransferase: AR0_08765.
Inosine <=> Hypoxanthine. Inosine + H2O <=> Hypoxanthine + D-Ribose (R01770, EC 3.2.2.1, 3.2.2.2). Catalysed by purine nucleosidase: AR0_13750; inosine/uridine nucleosidase: rihB (AR0_07345).
IMP <=> Hypoxanthine. IMP + Diphosphate <=> Hypoxanthine + 5-Phospho-alpha-D-ribose 1-diphosphate (R01132, EC 2.4.2.8). Catalysed by hypoxanthine phosphoribosyltransferase: AR0_13080.
IMP <=> GMP. IMP + Ammonia + NADP+ <=> GMP + NADPH + H+ (R01134, EC 1.7.1.7). Catalysed by GMP reductase: AR0_12990.
Dimethylallyl diphosphate <=> tRNA containing 6-isopentenyladenosine. Dimethylallyl diphosphate + tRNA adenine <=> Diphosphate + tRNA containing 6-isopentenyladenosine (R01122, EC 2.5.1.75). Catalysed by tRNA dimethylallyltransferase: AR0_09165.
3-Methyl-2-oxobutanoic acid <=> L-Valine. L-Valine + Pyruvate <=> 3-Methyl-2-oxobutanoic acid + L-Alanine (R01215, EC 2.6.1.66). Catalysed by alanine-synthesizing transaminase: AR0_13810.
D-Fructose 1-phosphate <=> Glycerone phosphate. D-Fructose 1-phosphate <=> Glycerone phosphate + D-Glyceraldehyde (R02568, EC 4.1.2.13). Catalysed by fructose-bisphosphate aldolase, class II: AR0_13420.
D-Fructose 1-phosphate <=> D-Fructose 1,6-bisphosphate. ATP + D-Fructose 1-phosphate <=> ADP + D-Fructose 1,6-bisphosphate (R13203, EC 2.7.1.56). Catalysed by 1-phosphofructokinase: AR0_09105, AR0_09120.
D-Fructose <=> D-Fructose 1-phosphate. Protein N(pi)-phospho-L-histidine + D-Fructose <=> Protein histidine + D-Fructose 1-phosphate (R03232, EC 2.7.1.202). Catalysed by fructose PTS system EIIBC or EIIC component: AR0_09125.
beta-D-Glucose <=> beta-D-Glucose 6-phosphate. ATP + beta-D-Glucose <=> ADP + beta-D-Glucose 6-phosphate (R01600, EC 2.7.1.2). Catalysed by glucokinase: AR0_10385, AR0_12845.
beta-D-Glucose <=> beta-D-Glucose 6-phosphate. Polyphosphate + beta-D-Glucose <=> Polyphosphate + beta-D-Glucose 6-phosphate (R02187, EC 2.7.1.63). Catalysed by polyphosphate glucokinase: AR0_08990.
CTP <=> CMP. CTP + H2O <=> CMP + Diphosphate (R00515, EC 3.6.1.-). Catalysed by nucleoside triphosphate pyrophosphatase: AR0_04115.
CMP <=> Cytidine. CMP + H2O <=> Cytidine + Orthophosphate (R00511, EC 3.1.3.5). Catalysed by 5'-nucleotidase: AR0_00125, AR0_02010; 5'-nucleotidase: AR0_10745.
Uridine <=> Uracil. Uridine + H2O <=> Uracil + D-Ribose (R01080, EC 3.2.2.3). Catalysed by inosine/uridine nucleosidase: rihB.
Uracil <=> Cytosine. Cytosine + H2O <=> Uracil + Ammonia (R00974, EC 3.5.4.1). Catalysed by cytosine/creatinine deaminase: AR0_00680.
CDP <=> CMP. ATP + CMP <=> ADP + CDP (R00512, EC 2.7.4.25). Catalysed by CMP/dCMP kinase: AR0_07670.
dCTP <=> dUTP. dCTP + H2O <=> dUTP + Ammonia (R02325, EC 3.5.4.13). Catalysed by dCTP deaminase: AR0_13825.
dUDP <=> dUMP. ATP + dUMP <=> ADP + dUDP (R02098, EC 2.7.4.9). Catalysed by dTMP kinase: AR0_04335.
L-Serine <=> Dehydroalanine. L-Serine <=> Dehydroalanine + H2O (R00590, EC 4.3.1.17). Catalysed by L-serine dehydratase: AR0_08725.
L-Serine <=> 5,10-Methylenetetrahydromethanopterin. L-Serine + 5,6,7,8-Tetrahydromethanopterin <=> 5,10-Methylenetetrahydromethanopterin + Glycine + H2O (R09099, EC 2.1.2.1). Catalysed by glycine hydroxymethyltransferase: AR0_05490.
Chitobiose <=> N-Acetyl-D-glucosamine. Chitobiose + H2O <=> 2 N-Acetyl-D-glucosamine (R00022, EC 3.2.1.52). Catalysed by beta-N-acetylhexosaminidase: AR0_13845.
Uroporphyrinogen I <=> Coproporphyrinogen I. Uroporphyrinogen I <=> Coproporphyrinogen I + 4 CO2 (R04972, EC 4.1.1.37). Catalysed by uroporphyrinogen decarboxylase: AR0_02725.
Heme <=> Heme O. Heme + H2O + trans,trans-Farnesyl diphosphate <=> Heme O + Diphosphate (R07411, EC 2.5.1.141). Catalysed by heme o synthase: AR0_08380.
Heme O <=> Heme A. Heme O + H2O + 2 Acceptor <=> Heme A + 2 Reduced acceptor (R07412, EC 1.17.99.9). Catalysed by heme a synthase: AR0_08365.
Heme <=> Biliverdin. Heme + 6 Reduced ferredoxin + 3 Oxygen + 6 H+ <=> Biliverdin + Fe2+ + CO + 6 Oxidized ferredoxin + 3 H2O (R11579, EC 1.14.15.20). Catalysed by heme oxygenase (biliverdin-producing, ferredoxin): AR0_10620.
Hydroxyproline <=> L-1-Pyrroline-3-hydroxy-5-carboxylate. Hydroxyproline + NAD+ <=> L-1-Pyrroline-3-hydroxy-5-carboxylate + NADH + H+ (R03291, EC 1.5.1.2). Catalysed by pyrroline-5-carboxylate reductase: AR0_02605.
Hydroxyproline <=> L-1-Pyrroline-3-hydroxy-5-carboxylate. Hydroxyproline + NADP+ <=> L-1-Pyrroline-3-hydroxy-5-carboxylate + NADPH + H+ (R03293, EC 1.5.1.2). Catalysed by pyrroline-5-carboxylate reductase: AR0_02605.
alpha-D-Ribose 1-phosphate <=> D-Ribose 5-phosphate (R01057, EC 5.4.2.2). Catalysed by phosphoglucomutase: AR0_12200.
UMP <=> UTP. UTP + H2O <=> UMP + Diphosphate (R00662, EC 3.6.1.-). Catalysed by nucleoside triphosphate pyrophosphatase: AR0_04115.
UMP <=> Uridine. UMP + H2O <=> Uridine + Orthophosphate (R00963, EC 3.1.3.5). Catalysed by 5'-nucleotidase: AR0_00125, AR0_02010; 5'-nucleotidase: AR0_10745.
UMP <=> Uracil. UMP + Diphosphate <=> Uracil + 5-Phospho-alpha-D-ribose 1-diphosphate (R00966, EC 2.4.2.9). Catalysed by uracil phosphoribosyltransferase: AR0_04010; pyrimidine operon attenuation protein / uracil phosphoribosyltransferase: AR0_08570.
Thiamin diphosphate <=> Thiamin monophosphate. Thiamin diphosphate + H2O <=> Thiamin monophosphate + Orthophosphate (R00615, EC 3.6.1.-). Catalysed by ribosome biogenesis GTPase / thiamine phosphate phosphatase: AR0_04385.
Thiamin diphosphate <=> Thiamin triphosphate. Thiamin diphosphate + ADP <=> Thiamin triphosphate + AMP (R11319, EC 2.7.4.3). Catalysed by adenylate kinase: AR0_03400.
Inositol 1-phosphate <=> myo-Inositol. Inositol 1-phosphate + H2O <=> myo-Inositol + Orthophosphate (R01185, EC 3.1.3.25). Catalysed by myo-inositol-1(or 4)-monophosphatase: AR0_08985, AR0_09885.
myo-Inositol <=> 2,4,6/3,5-Pentahydroxycyclohexanone. myo-Inositol + NAD+ <=> 2,4,6/3,5-Pentahydroxycyclohexanone + NADH + H+ (R01183, EC 1.1.1.18). Catalysed by myo-inositol 2-dehydrogenase / D-chiro-inositol 1-dehydrogenase: AR0_01110, AR0_10020, AR0_14830, AR0_14835.
2,4,6/3,5-Pentahydroxycyclohexanone <=> 3D-3,5/4-Trihydroxycyclohexane-1,2-dione. 2,4,6/3,5-Pentahydroxycyclohexanone <=> 3D-3,5/4-Trihydroxycyclohexane-1,2-dione + H2O (R02782, EC 4.2.1.44). Catalysed by inosose dehydratase: AR0_01105.
3D-3,5/4-Trihydroxycyclohexane-1,2-dione <=> 5-Deoxy-D-glucuronate. 3D-3,5/4-Trihydroxycyclohexane-1,2-dione + H2O <=> 5-Deoxy-D-glucuronate (R08603, EC 3.7.1.22). Catalysed by 3D-(3,5/4)-trihydroxycyclohexane-1,2-dione acylhydrolase (decyclizing): AR0_01100.
5-Deoxy-D-glucuronate <=> 2-Deoxy-5-keto-D-gluconic acid (R08503, EC 5.3.1.30). Catalysed by 5-deoxy-glucuronate isomerase: AR0_01095.
1-Phosphatidyl-D-myo-inositol <=> Phosphatidyl-myo-inositol monomannoside. GDP-D-mannose + 1-Phosphatidyl-D-myo-inositol <=> GDP + Phosphatidyl-myo-inositol monomannoside (R12038, EC 2.4.1.345). Catalysed by phosphatidyl-myo-inositol alpha-mannosyltransferase: AR0_08830.
Phosphatidyl-myo-inositol monomannoside <=> Triacylated phosphatidyl-myo-inositol monomannoside. Acyl-CoA + Phosphatidyl-myo-inositol monomannoside <=> CoA + Triacylated phosphatidyl-myo-inositol monomannoside (R12039, EC 2.3.1.265). Catalysed by phosphatidylinositol dimannoside acyltransferase: AR0_08835.
Triacylated phosphatidyl-myo-inositol monomannoside <=> Triacylated phosphatidyl-myo-inositol dimannoside. GDP-D-mannose + Triacylated phosphatidyl-myo-inositol monomannoside <=> GDP + Triacylated phosphatidyl-myo-inositol dimannoside (R12041, EC 2.4.1.346). Catalysed by phosphatidyl-myo-inositol dimannoside synthase: AR0_10390.
Phosphatidyl-myo-inositol monomannoside <=> Phosphatidyl-myo-inositol dimannoside. GDP-D-mannose + Phosphatidyl-myo-inositol monomannoside <=> GDP + Phosphatidyl-myo-inositol dimannoside (R12040, EC 2.4.1.346). Catalysed by phosphatidyl-myo-inositol dimannoside synthase: AR0_10390.
Phosphatidyl-myo-inositol dimannoside <=> Triacylated phosphatidyl-myo-inositol dimannoside. Acyl-CoA + Phosphatidyl-myo-inositol dimannoside <=> CoA + Triacylated phosphatidyl-myo-inositol dimannoside (R12042, EC 2.3.1.265). Catalysed by phosphatidylinositol dimannoside acyltransferase: AR0_08835.
Menaquinone <=> Menaquinol. Menaquinone + H+ + NADH <=> Menaquinol + NAD+ (R02964, EC 1.6.5.2). Catalysed by NAD(P)H dehydrogenase (quinone): AR0_07385.
4-Hydroxybenzoate <=> 3,4-Dihydroxybenzoate. 4-Hydroxybenzoate + Oxygen + NADPH + H+ <=> 3,4-Dihydroxybenzoate + NADP+ + H2O (R01298, EC 1.14.13.2). Catalysed by p-hydroxybenzoate 3-monooxygenase: AR0_05885.
2-Polyprenyl-6-methoxy-1,4-benzoquinone <=> 2-Polyprenyl-3-methyl-6-methoxy-1,4-benzoquinone. 2-Polyprenyl-6-methoxy-1,4-benzoquinone + S-Adenosyl-L-methionine <=> 2-Polyprenyl-3-methyl-6-methoxy-1,4-benzoquinone + S-Adenosyl-L-homocysteine (R08774). Catalysed by demethylmenaquinone methyltransferase / 2-methoxy-6-polyprenyl-1,4-benzoquinol methylase: AR0_02905.
Links Ubiquinol and Ubiquinone. 2 Ubiquinol + Oxygen + 4 H+ <=> 2 Ubiquinone + 2 H2O + 4 H+ (R11325, EC 7.1.1.7). Catalysed by cytochrome bd ubiquinol oxidase subunit I: AR0_06245; cytochrome bd ubiquinol oxidase subunit II: AR0_06240.
meso-2,6-Diaminoheptanedioate <=> UDP-N-acetylmuramoyl-L-alanyl-gamma-D-glutamyl-meso-2,6-diaminopimelate. ATP + UDP-N-acetylmuramoyl-L-alanyl-D-glutamate + meso-2,6-Diaminoheptanedioate <=> ADP + Orthophosphate + UDP-N-acetylmuramoyl-L-alanyl-gamma-D-glutamyl-meso-2,6-diaminopimelate (R02788, EC 6.3.2.13). Catalysed by UDP-N-acetylmuramoyl-L-alanyl-D-glutamate--2,6-diaminopimelate ligase: AR0_10265.
UDP-N-acetylmuramoyl-L-alanyl-gamma-D-glutamyl-meso-2,6-diaminopimelate <=> UDP-N-acetylmuramoyl-L-alanyl-D-glutamyl-6-carboxy-L-lysyl-D-alanyl-D-alanine. ATP + UDP-N-acetylmuramoyl-L-alanyl-gamma-D-glutamyl-meso-2,6-diaminopimelate + D-Alanyl-D-alanine <=> ADP + Orthophosphate + UDP-N-acetylmuramoyl-L-alanyl-D-glutamyl-6-carboxy-L-lysyl-D-alanyl-D-alanine (R04617, EC 6.3.2.10). Catalysed by UDP-N-acetylmuramoyl-tripeptide--D-alanyl-D-alanine ligase: AR0_10260.
UDP-N-acetylmuramoyl-L-alanyl-D-glutamyl-6-carboxy-L-lysyl-D-alanyl-D-alanine <=> Undecaprenyl-diphospho-N-acetylmuramoyl-L-alanyl-D-glutamyl-meso-2,6-diaminopimeloyl-D-alanyl-D-alanine. UDP-N-acetylmuramoyl-L-alanyl-D-glutamyl-6-carboxy-L-lysyl-D-alanyl-D-alanine + di-trans,poly-cis-Undecaprenyl phosphate <=> UMP + Undecaprenyl-diphospho-N-acetylmuramoyl-L-alanyl-D-glutamyl-meso-2,6-diaminopimeloyl-D-alanyl-D-alanine (R05630, EC 2.7.8.13). Catalysed by phospho-N-acetylmuramoyl-pentapeptide-transferase: AR0_10255.
Undecaprenyl-diphospho-N-acetylmuramoyl-L-alanyl-D-glutamyl-meso-2,6-diaminopimeloyl-D-alanyl-D-alanine <=> Undecaprenyl-diphospho-N-acetylmuramoyl-(N-acetylglucosamine)-L-alanyl-D-glutamyl-meso-2,6-diaminopimeloyl-D-alanyl-D-alanine. Undecaprenyl-diphospho-N-acetylmuramoyl-L-alanyl-D-glutamyl-meso-2,6-diaminopimeloyl-D-alanyl-D-alanine + UDP-N-acetyl-alpha-D-glucosamine <=> Undecaprenyl-diphospho-N-acetylmuramoyl-(N-acetylglucosamine)-L-alanyl-D-glutamyl-meso-2,6-diaminopimeloyl-D-alanyl-D-alanine + UDP (R05032, EC 2.4.1.227). Catalysed by UDP-N-acetylglucosamine--N-acetylmuramyl-(pentapeptide) pyrophosphoryl-undecaprenol N-acetylglucosamine transferase: AR0_10240.
Sucrose <=> D-Glucose + D-Fructose. Sucrose + H2O <=> D-Fructose + D-Glucose (R00801, EC 3.2.1.26). Catalysed by beta-fructofuranosidase: AR0_06080, AR0_12825.
UDP-glucose <=> alpha,alpha'-Trehalose 6-phosphate. UDP-glucose + alpha-D-Glucose 6-phosphate <=> UDP + alpha,alpha'-Trehalose 6-phosphate (R02737, EC 2.4.1.15). Catalysed by trehalose 6-phosphate synthase: AR0_12750.
alpha,alpha'-Trehalose 6-phosphate <=> alpha,alpha-Trehalose. alpha,alpha'-Trehalose 6-phosphate + H2O <=> alpha,alpha-Trehalose + Orthophosphate (R02778, EC 3.1.3.12). Catalysed by trehalose 6-phosphate phosphatase: AR0_12760.
D-Glucuronolactone <=> D-Glucarate. D-Glucuronolactone + NAD+ + 2 H2O <=> D-Glucarate + NADH + H+ (R02957, EC 1.2.1.3). Catalysed by aldehyde dehydrogenase (NAD+): AR0_03350, AR0_12945.
5-Dehydro-4-deoxy-D-glucarate <=> 2,5-Dioxopentanoate. 5-Dehydro-4-deoxy-D-glucarate <=> 2,5-Dioxopentanoate + H2O + CO2 (R02279, EC 4.2.1.41). Catalysed by 5-dehydro-4-deoxyglucarate dehydratase: AR0_02815.
O-Succinyl-L-homoserine <=> 2-Oxobutanoate. O-Succinyl-L-homoserine + H2O <=> 2-Oxobutanoate + Succinate + Ammonia (R00999, EC 2.5.1.48). Catalysed by cystathionine gamma-synthase: AR0_11720.
O-Succinyl-L-homoserine <=> L-Homocysteine. O-Succinyl-L-homoserine + Hydrogen sulfide <=> L-Homocysteine + Succinate (R01288, EC 2.5.1.48). Catalysed by cystathionine gamma-synthase: AR0_11720.
Toluate <=> cis-1,2-Dihydroxy-4-methylcyclohexa-3,5-diene-1-carboxylate. Toluate + Oxygen + NADPH + H+ <=> cis-1,2-Dihydroxy-4-methylcyclohexa-3,5-diene-1-carboxylate + NADP+ (R05291, EC 1.14.12.-). Catalysed by benzoate/toluate 1,2-dioxygenase subunit alpha: AR0_11510; benzoate/toluate 1,2-dioxygenase subunit beta: AR0_11515; benzoate/toluate 1,2-dioxygenase reductase component: AR0_11520.
cis-1,2-Dihydroxy-4-methylcyclohexa-3,5-diene-1-carboxylate <=> 4-Methylcatechol. cis-1,2-Dihydroxy-4-methylcyclohexa-3,5-diene-1-carboxylate + NADP+ <=> 4-Methylcatechol + CO2 + NADPH + H+ (R05293, EC 1.3.1.67). Catalysed by dihydroxycyclohexadiene carboxylate dehydrogenase: benD.
Indole-3-acetaldehyde <=> Indole-3-acetate. Indole-3-acetaldehyde + NAD+ + H2O <=> Indole-3-acetate + NADH + H+ (R02678, EC 1.2.1.3). Catalysed by aldehyde dehydrogenase (NAD+): AR0_03350, AR0_12945.
Phenylacetyl-CoA <=> Phenylacetic acid. Phenylacetyl-CoA + H2O <=> Phenylacetic acid + CoA (R09840, EC 3.1.2.-). Catalysed by acyl-CoA thioesterase: AR0_03285.
3-Oxoadipate <=> 2-Maleylacetate. 3-Oxoadipate + NAD+ <=> 2-Maleylacetate + NADH + H+ (R02988, EC 1.3.1.32). Catalysed by maleylacetate reductase: AR0_14805.
3-Oxoadipate <=> 2-Maleylacetate. 3-Oxoadipate + NADP+ <=> 2-Maleylacetate + NADPH + H+ (R02989, EC 1.3.1.32). Catalysed by maleylacetate reductase: AR0_14805.
3-Hydroxyanthranilate <=> Cinnavalininate. 2 3-Hydroxyanthranilate + 4 Oxygen <=> Cinnavalininate + 2 Superoxide + 2 Hydrogen peroxide + 2 H+ (R02670, EC 1.11.1.6). Catalysed by catalase: AR0_01570.
Nicotinate D-ribonucleotide <=> Nicotinate. Nicotinate D-ribonucleotide + Diphosphate + ADP + Orthophosphate <=> Nicotinate + 5-Phospho-alpha-D-ribose 1-diphosphate + ATP + H2O + H+ (R01724, EC 6.3.4.21). Catalysed by nicotinate phosphoribosyltransferase: AR0_12095.
Nicotinate <=> Nicotinamide. Nicotinamide + H2O <=> Nicotinate + Ammonia (R01268, EC 3.5.1.19). Catalysed by nicotinamidase/pyrazinamidase: AR0_11965.
Nicotinate D-ribonucleotide <=> Deamino-NAD+. Deamino-NAD+ + H2O <=> AMP + Nicotinate D-ribonucleotide (R03004, EC 3.6.1.22). Catalysed by NAD+ diphosphatase: AR0_04460.
Nicotinate D-ribonucleotide <=> Nicotinate D-ribonucleoside. Nicotinate D-ribonucleotide + H2O <=> Nicotinate D-ribonucleoside + Orthophosphate (R03346, EC 3.1.3.5). Catalysed by 5'-nucleotidase: AR0_00125, AR0_02010; 5'-nucleotidase: AR0_10745.
NAD+ <=> NADP+. ATP + NAD+ <=> ADP + NADP+ (R00104, EC 2.7.1.23). Catalysed by NAD+ kinase: AR0_07600.
NAD+ <=> Nicotinamide. NAD+ + Histone N6-acetyl-L-lysine + H2O <=> Nicotinamide + Histone-L-lysine + O-Acetyl-ADP-ribose + H+ (R10633, EC 2.3.1.286). Catalysed by NAD-dependent protein deacetylase/lipoamidase: AR0_03810.
NAD+ <=> Nicotinamide. NAD+ + Protein N6-acetyl-L-lysine + H2O <=> Nicotinamide + Protein lysine + O-Acetyl-ADP-ribose + H+ (R10634, EC 2.3.1.286). Catalysed by NAD-dependent protein deacetylase/lipoamidase: AR0_03810.
dGDP <=> dGTP. dGTP + Pyruvate <=> dGDP + Phosphoenolpyruvate (R01858, EC 2.7.1.40). Catalysed by pyruvate kinase: AR0_09855, AR0_14135.
dGDP <=> dGMP. ATP + dGMP <=> ADP + dGDP (R02090, EC 2.7.4.8). Catalysed by guanylate kinase: AR0_08535.
dCDP <=> dCMP. ATP + dCMP <=> ADP + dCDP (R01665, EC 2.7.4.25). Catalysed by CMP/dCMP kinase: AR0_07670.
L-Alanine <=> D-Alanine (R00401, EC 5.1.1.1). Catalysed by alanine racemase: AR0_03545.
(1R,6S)-1,6-Dihydroxycyclohexa-2,4-diene-1-carboxylate <=> Benzoate. Benzoate + NADPH + H+ + Oxygen <=> (1R,6S)-1,6-Dihydroxycyclohexa-2,4-diene-1-carboxylate + NADP+ (R05622, EC 1.14.12.10). Catalysed by benzoate/toluate 1,2-dioxygenase subunit alpha: AR0_11510; benzoate/toluate 1,2-dioxygenase subunit beta: AR0_11515; benzoate/toluate 1,2-dioxygenase reductase component: AR0_11520.
2,3-Dihydroxytoluene <=> 2-Hydroxy-6-keto-2,4-heptadienoate. 2,3-Dihydroxytoluene + Oxygen <=> 2-Hydroxy-6-keto-2,4-heptadienoate (R04089, EC 1.13.11.2). Catalysed by catechol 2,3-dioxygenase: AR0_09850.
Indole <=> L-Tryptophan. L-Serine + Indole <=> L-Tryptophan + H2O (R00674, EC 4.2.1.20). Catalysed by tryptophan synthase alpha chain: AR0_14700; tryptophan synthase beta chain: AR0_14695.
3-Dehydroshikimate <=> Shikimate. Shikimate + NAD+ <=> 3-Dehydroshikimate + NADH + H+ (R06847, EC 1.1.1.24). Catalysed by quinate/shikimate dehydrogenase (NAD+): AR0_02670.
Pyridoxamine phosphate <=> Pyridoxamine. ATP + Pyridoxamine <=> ADP + Pyridoxamine phosphate (R02493, EC 2.7.1.35). Catalysed by pyridoxine kinase: AR0_05120.
D-Gluconic acid <=> 6-Phospho-D-gluconate. ATP + D-Gluconic acid <=> ADP + 6-Phospho-D-gluconate (R01737, EC 2.7.1.12). Catalysed by gluconokinase: AR0_11955; gluconokinase: AR0_14570.
O-Phospho-L-serine <=> L-Cysteine. O-Phospho-L-serine + Hydrogen sulfide <=> L-Cysteine + Orthophosphate (R07274, EC 2.5.1.47). Catalysed by cysteine synthase: AR0_12300.
dTTP <=> dTMP. dTTP + H2O <=> dTMP + Diphosphate (R11323, EC 3.6.1.-). Catalysed by nucleoside triphosphate pyrophosphatase: AR0_04115.
Thymidine <=> dTMP. dTMP + H2O <=> Thymidine + Orthophosphate (R01569, EC 3.1.3.5). Catalysed by 5'-nucleotidase: AR0_00125, AR0_02010; 5'-nucleotidase: AR0_10745.
7,8-Diaminononanoate <=> 8-Amino-7-(carboxyamino)nonanoate. 7,8-Diaminononanoate + CO2 <=> 8-Amino-7-(carboxyamino)nonanoate (R12933, EC 6.3.3.3). Catalysed by dethiobiotin synthetase: AR0_12555.
Biotin <=> Biotinyl-5'-AMP. ATP + Biotin <=> Diphosphate + Biotinyl-5'-AMP (R01074, EC 6.3.4.15). Catalysed by BirA family transcriptional regulator, biotin operon repressor / biotin---[acetyl-CoA-carboxylase] ligase: AR0_04135.
Biotinyl-5'-AMP <=> Holo-[carboxylase]. Biotinyl-5'-AMP + Apo-[carboxylase] <=> AMP + Holo-[carboxylase] (R05145, EC 6.3.4.15). Catalysed by BirA family transcriptional regulator, biotin operon repressor / biotin---[acetyl-CoA-carboxylase] ligase: AR0_04135.
Urea <=> HCO3-. Urea + 2 H2O <=> HCO3- + 2 Ammonia (R13420, EC 3.5.1.5). Catalysed by urease subunit alpha: ureC (AR0_00730); urease subunit beta: ureB (AR0_00725); urease subunit gamma: AR0_00720.
HCO3- <=> CO2. HCO3- + H+ <=> CO2 + H2O (R10092, EC 4.2.1.1). Catalysed by carbonic anhydrase: AR0_12950.
ADP-glucose <=> alpha-Maltose 1-phosphate. ADP-glucose + D-Glucose 1-phosphate <=> ADP + alpha-Maltose 1-phosphate (R11530, EC 2.4.1.342). Catalysed by alpha-maltose-1-phosphate synthase: AR0_06085.
alpha-Maltose 1-phosphate <=> Amylose. alpha-Maltose 1-phosphate + Amylose(n) <=> Orthophosphate + Amylose(n+2) (R09994, EC 2.4.99.16). Catalysed by starch synthase (maltosyl-transferring): AR0_06625.
Starch <=> Dextrin. Starch <=> Dextrin + Maltose (R02112, EC 3.2.1.1). Catalysed by maltose alpha-D-glucosyltransferase / alpha-amylase: AR0_11015.

This pathway is Metabolic pathways - Corynebacterium glutamicum ATCC 21831.
KEGG pathway cgj01100
